One subsystem of 1262889.0 (lanl/friendlyNets), a genome-scale metabolic model of Eubacterium sp. CAG:38: 31 reactions and 21 genes.
The model file names no subsystems; reactions are grouped by the subsystem or pathway that their identifiers have in BiGG, VMH, KEGG or MetaCyc, so a group may be only a fragment of its pathway.

1. 5-aminolevulinate hydro-lyase (adding 5-aminolevulinate and cyclizing; porphobilinogen-forming), EC 4.2.1.24
   2 5-Aminolevulinate → 2 H2O + H+ + Porphobilinogen  (cytosol)
   Genes: CDE35699.1

2. porphobilinogen:(4-[2-carboxyethyl]-3-[carboxymethyl]pyrrol-2-yl)methyltransferase (hydrolysing), EC 2.5.1.61, 4.3.1.8
   4 Porphobilinogen + H2O → Hydroxymethylbilane + 4 NH3  (cytosol)
   Genes: CDE35702.1

3. Hydroxymethylbilane hydro-lyase(cyclizing), EC 4.2.1.75
   Hydroxymethylbilane → H2O + UroporphyrinogenIII  (cytosol)

4. S-Adenosyl-L-methionine:uroporphyrin-III C-methyltransferase, EC 1.3.1.76
   Precorrin 2 + NAD ⇌ Sirohydrochlorin + NADH + 2 H+  (cytosol)
   Genes: CDE35703.1

5. sirohydrochlorin cobalt-lyase, EC 4.99.1.3
   Co2+ + Sirohydrochlorin ⇌ Cobalt-precorrin 2 + 2 H+  (cytosol)
   Genes: CDE35210.1

6. S-adenosyl-L-methionine:cobalt-factor-II C20-methyltransferase, EC 2.1.1.151
   S-Adenosyl-L-methionine + Cobalt-precorrin 2 ⇌ Cobalt-factor III + S-Adenosyl-homocysteine + H+  (cytosol)
   Genes: CDE35210.1

7. cobalt-precorrin-4 methyltransferase, EC 2.1.1.133
   S-Adenosyl-L-methionine + Cobalt-precorrin 4 ⇌ S-Adenosyl-homocysteine + Cobalt-precorrin 5 + H+  (cytosol)
   Genes: CDE35960.1

8. S-adenosyl-L-methionine:cobalt-precorrin-5B (C1)-methyltransferase, EC 2.1.1.195
   S-Adenosyl-L-methionine + Cobalt-precorrin 5B ⇌ Cobalt-precorrin 6 + S-Adenosyl-homocysteine + H+  (cytosol)
   Genes: CDE35961.1

9. precorrin-3B C17-methyltransferase, EC 2.1.1.131
   Cobalt-precorrin 3 + S-Adenosyl-L-methionine ⇌ S-Adenosyl-homocysteine + Cobalt-precorrin 4  (cytosol)
   Genes: CDE35958.1

10. rxn07588, EC 2.1.1.-, 2.1.1.132
   Cobalt-precorrin 6B + S-Adenosyl-L-methionine ⇌ S-Adenosyl-homocysteine + H+ + Cobalt-precorrin 7  (cytosol)
   Genes: CDE35956.1

11. S-adenosyl-L-methionine:cobalt-precorrin-7 C5-methyltransferase, EC 2.1.1.289
   S-Adenosyl-L-methionine + Cobalt-precorrin 7 ⇌ S-Adenosyl-homocysteine + H+ + Cobalt-precorrin 8  (cytosol)
   Genes: CDE35956.1

12. precorrin-8X methylmutase, EC 5.4.1.2, 5.4.99.60
   Cobalt-precorrin 8 + 2 H+ ⇌ Cobyrinate  (cytosol)
   Genes: CDE35962.1

13. S-adenosyl-L-methionine:precorrin-7 C15-methyltransferase (C-12-decarboxylating), EC 2.1.1.196
   Cobalt-precorrin 7 + S-Adenosyl-L-methionine → CO2 + S-Adenosyl-homocysteine + Cobalt-precorrin 8  (cytosol)
   Genes: CDE35956.1

14. precorrin-6A reductase, EC 1.3.1.54
   NADPH + H+ + Cobalt-precorrin 6 ⇌ NADP + Cobalt-precorrin 6B  (cytosol)
   Genes: CDE35957.1

15. cobalt-precorrin 5A acylhydrolase, EC 3.7.1.12
   H2O + Cobalt-precorrin 5 ⇌ Cobalt-precorrin 5B + Acetaldehyde  (cytosol)
   Genes: CDE35959.1

16. S-Adenosyl-L-methionine:uroporphyrin-III C-methyltransferase, EC 4.99.1.4
   Siroheme + 2 H+ ⇌ Sirohydrochlorin + Fe2+  (cytosol)
   Genes: CDE35703.1

17. L-threonine-O-3-phosphate carboxy-lyase, EC 4.1.1.81
   L-Threonine phosphate + H+ → CO2 + (R)-1-Aminopropan-2-yl phosphate  (cytosol)
   Genes: CDE35946.1

18. adenosylcobyric acid:(R)-1-aminopropan-2-yl phosphate ligase, EC 6.3.1.10
   (R)-1-Aminopropan-2-yl phosphate + Adenosylcobyric acid + ATP → Adenosyl cobinamide phosphate + ADP + Phosphate + H+  (cytosol)
   Genes: CDE35950.1

19. Adenosyl cobinamide phosphate guanyltransferase, EC 2.7.7.62
   GTP + Adenosyl cobinamide phosphate → Adenosylcobinamide-GDP + PPi + H+  (cytosol)
   Genes: CDE35954.1

20. Adenosylcobalamin 5'-phosphate synthase, EC 2.7.8.26
   alpha-Ribazole + Adenosylcobinamide-GDP ⇌ Calomide + H+ + GMP  (cytosol)
   Genes: CDE35953.1

21. (S)-4-Amino-5-oxopentanoate 4,5-aminomutase, EC 5.4.3.8
   5-Aminolevulinate ⇌ L-Glutamate1-semialdehyde  (cytosol)
   Genes: CDE35701.1

22. L-glutamate-semialdehyde: NADP+ oxidoreductase(L-glutamyl-tRNA(Glu)-forming), EC 1.2.1.70
   NADPH + H+ + L-Glutamyl-tRNA-Glu ⇌ NADP + L-Glutamate1-semialdehyde + tRNA-Glu  (cytosol)
   Genes: CDE35700.1

23. L-Glutamate:tRNA(Glu) ligase (AMP-forming), EC 6.1.1.17, 6.1.1.24
   tRNA-Glu + ATP + L-Glutamate → L-Glutamyl-tRNA-Glu + PPi + AMP + H+  (cytosol)
   Genes: CDE35751.1

24. adenosylcobyric acid synthase (glutamine-hydrolysing), EC 6.3.5.10
   Adenosyl cobyrinate diamide + 4 H2O + 4 ATP + 4 L-Glutamine → 4 ADP + 4 Phosphate + 4 L-Glutamate + 4 H+ + Adenosylcobyric acid  (cytosol)
   Genes: CDE35945.1

25. adenosylcobyric acid:(R)-1-aminopropan-2-ol ligase (ADP-forming), EC 6.3.1.10
   1-Aminopropan-2-ol + ATP + Adenosylcobyric acid → ADP + Phosphate + H+ + Adenosyl cobinamide  (cytosol)
   Genes: CDE35950.1

26. Adenosyl cobinamide kinase, EC 2.7.1.156
   Adenosyl cobinamide + ATP → ADP + H+ + Adenosyl cobinamide phosphate  (cytosol)
   Genes: CDE35954.1

27. rxn04413, EC 2.7.1.156
   GTP + Adenosyl cobinamide → GDP + H+ + Adenosyl cobinamide phosphate  (cytosol)
   Genes: CDE35954.1

28. Nicotinate-nucleotide:dimethylbenzimidazole phospho-D-ribosyltransferase, EC 2.4.2.21
   Dimethylbenzimidazole + Nicotinate ribonucleotide ⇌ H+ + Niacin + alpha-Ribazole 5'-phosphate  (cytosol)
   Genes: CDE35955.1

29. alpha-ribazole 5-phosphate phosphatase, EC 3.1.3.73
   alpha-Ribazole 5'-phosphate + H2O → alpha-Ribazole + Phosphate  (cytosol)
   Genes: CDE35952.1

30. ATP:cobinamide Cobeta-adenosyltransferase, EC 2.5.1.17
   ATP + H+ + Cobinamide → Triphosphate + Adenosyl cobinamide  (cytosol)

31. 7(1)-hydroxychlorophyll-a:NADP+ oxidoreductase, EC 1.1.1.294
   7(1)-Hydroxychlorophyll a + NADP → Chlorophyll b + NADPH + H+  (cytosol)

Genes: CDE35960.1, CDE35950.1, CDE35702.1, CDE35751.1, CDE35699.1, CDE35703.1, CDE35946.1, CDE35954.1, CDE35701.1, CDE35945.1, CDE35962.1, CDE35959.1, CDE35210.1, CDE35961.1, CDE35952.1, CDE35953.1, CDE35955.1, CDE35958.1, CDE35956.1, CDE35700.1, CDE35957.1

Subsystem: Porphyrin and chlorophyll metabolism